A KEGG organism pathway
Organism: Allobosea sp. NBC_00550 (Prokaryotes > Bacteria > Alphaproteobacteria > Allobosea)
Projected from a reference pathway through KEGG orthologs, so not all of it need apply to this organism.
Only part of this genome's gene assignments is listed here.

Genes:
secA (NWE53_17575): preprotein translocase subunit SecA [K03070; EC 7.4.2.8]
secB (NWE53_19055): preprotein translocase subunit SecB [K03071]
secE (NWE53_07955): preprotein translocase subunit SecE [K03073]
secF (NWE53_07255): preprotein translocase subunit SecF [K03074]
secG (NWE53_05705): preprotein translocase subunit SecG [K03075]
secY (NWE53_07780): preprotein translocase subunit SecY [K03076]
ffh (NWE53_10715): signal recognition particle subunit SRP54 [K03106; EC 3.6.5.4]
ftsY (NWE53_18830): fused signal recognition particle receptor [K03110]
tatB (NWE53_07300): sec-independent protein translocase protein TatB [K03117]
tatC (NWE53_07295): sec-independent protein translocase protein TatC [K03118]
yajC (NWE53_07265): preprotein translocase subunit YajC [K03210]
yidC (NWE53_19815): YidC/Oxa1 family membrane protein insertase [K03217]
tssM (NWE53_08100): type VI secretion system protein ImpL [K11891]
tssL (NWE53_08095): type VI secretion system protein ImpK [K11892]
vgrG (NWE53_08055): type VI secretion system secreted protein VgrG [K11904]
tssH (NWE53_08010): type VI secretion system protein VasG [K11907]
secD (NWE53_07260): SecD/SecF fusion protein [K12257]

This pathway is Bacterial secretion system - Allobosea sp. NBC_00550.
KEGG pathway bow03070
Class: Environmental Information Processing > Membrane transport

Gram-negative bacteria secrete a wide range of proteins whose functions include biogenesis of organelles, such as pilli and flagella, nutrient acquisition, virulence, and efflux of drugs and other toxins. Six distinct secretion systems have been shown to mediate protein export through the inner and outer membranes of Gram-negative bacteria. These pathways are highly conserved throughout the Gram-negative bacterial species. In Gram-positive bacteria, secreted proteins are commonly translocated across the single membrane by the Sec pathway or the two-arginine (Tat) pathway.
